Metabolic pathways - Bordetella sp. J329 (part 6 of 7)
KEGG pathway boj01100
Organism: Bordetella sp. J329 (Prokaryotes > Bacteria > Betaproteobacteria > Bordetella)
Derived from the reference map by orthology, which does not show that the pathway is active here.

## Further reactions
* L-Cysteine + [Enzyme]-cysteine <=> [Enzyme]-S-sulfanylcysteine. [Enzyme]-cysteine + L-Cysteine <=> [Enzyme]-S-sulfanylcysteine + L-Alanine (R07460, EC 2.8.1.7). Catalysed by cysteine desulfurase: CBF45_06240.
* 3-Sulfino-L-alanine <=> Hypotaurine. 3-Sulfino-L-alanine <=> Hypotaurine + CO2 (R02466, EC 4.1.1.15). Catalysed by glutamate decarboxylase: CBF45_17075.
* Taurine <=> L-Cysteate. L-Cysteate <=> Taurine + CO2 (R01682, EC 4.1.1.15). Catalysed by glutamate decarboxylase: CBF45_17075.
* Sulfoacetaldehyde <=> 2-Hydroxyethanesulfonate. Sulfoacetaldehyde + NADPH + H+ <=> 2-Hydroxyethanesulfonate + NADP+ (R02600, EC 1.1.1.313). Catalysed by sulfoacetaldehyde reductase: CBF45_06055.
* Pyruvate <=> (R)-Lactate. (R)-Lactate + Quinone <=> Pyruvate + Hydroquinone (R11591, EC 1.1.5.12). Catalysed by D-lactate dehydrogenase (quinone): CBF45_02680.
* Oxaloacetate <=> L-Aspartate. L-Aspartate + H2O + Oxygen <=> Oxaloacetate + Ammonia + Hydrogen peroxide (R00357, EC 1.4.3.16). Catalysed by L-aspartate oxidase: CBF45_01600.
* 2-Oxoglutarate <=> Succinyl-CoA. 2-Oxoglutarate + CoA + NAD+ <=> Succinyl-CoA + CO2 + NADH + H+ (R08549, EC 1.2.1.105). Catalysed by 2-oxoglutarate dehydrogenase E1 component: CBF45_11305; dihydrolipoyl dehydrogenase: CBF45_08670, CBF45_08735, CBF45_11295; 2-oxoglutarate dehydrogenase E2 component (dihydrolipoamide succinyltransferase): CBF45_11300.
* D-Glutamate <=> D-Glutamine. D-Glutamine + H2O <=> D-Glutamate + Ammonia (R01579, EC 3.5.1.2). Catalysed by glutaminase: CBF45_07750.
* L-Glutamine <=> D-Glutamine (R00579, EC 5.1.1.10). Catalysed by amino-acid racemase: CBF45_13310.
* Succinate semialdehyde <=> 2,4-Dihydroxyhept-2-enedioate. Succinate semialdehyde + Pyruvate <=> 2,4-Dihydroxyhept-2-enedioate (R01647, EC 4.1.2.52). Catalysed by 4-hydroxy-2-oxoheptanedioate aldolase: CBF45_02160, CBF45_15825.
* 2-Hydroxy-2,4-pentadienoate <=> 2-Hydroxy-6-oxonona-2,4-diene-1,9-dioate. 2-Hydroxy-2,4-pentadienoate + Succinate <=> 2-Hydroxy-6-oxonona-2,4-diene-1,9-dioate + H2O (R02603, EC 3.7.1.14). Catalysed by 2-hydroxy-6-oxonona-2,4-dienedioate hydrolase: CBF45_02870, CBF45_10065.
* 2-Hydroxy-2,4-pentadienoate <=> 2-Hydroxy-6-oxoocta-2,4,7-trienoate. 2-Hydroxy-6-oxoocta-2,4,7-trienoate + H2O <=> 2-Hydroxy-2,4-pentadienoate + Acrylic acid (R05362, EC 3.7.1.9). Catalysed by 2-hydroxymuconate-semialdehyde hydrolase: CBF45_04515.
* 2-Hydroxy-6-oxoocta-2,4,7-trienoate <=> 3-Vinylcatechol. 3-Vinylcatechol + Oxygen <=> 2-Hydroxy-6-oxoocta-2,4,7-trienoate (R05404, EC 1.13.11.2). Catalysed by catechol 2,3-dioxygenase: CBF45_04530.
* 2-Methylprop-2-enoyl-CoA <=> (S)-3-Hydroxyisobutyryl-CoA. 2-Methylprop-2-enoyl-CoA + H2O <=> (S)-3-Hydroxyisobutyryl-CoA (R04224, EC 4.2.1.17). Catalysed by 3-hydroxyacyl-CoA dehydrogenase / enoyl-CoA hydratase / 3-hydroxybutyryl-CoA epimerase: CBF45_01910.
* (S)-3-Hydroxyisobutyrate <=> (S)-Methylmalonate semialdehyde. (S)-3-Hydroxyisobutyrate + NAD+ <=> (S)-Methylmalonate semialdehyde + NADH + H+ (R05066, EC 1.1.1.31). Catalysed by 3-hydroxyisobutyrate dehydrogenase: CBF45_08660, CBF45_10405.
* (S)-Methylmalonate semialdehyde <=> Propanoyl-CoA. (S)-Methylmalonate semialdehyde + CoA + NAD+ <=> Propanoyl-CoA + CO2 + NADH + H+ (R00935, EC 1.2.1.27). Catalysed by malonate-semialdehyde dehydrogenase (acetylating) / methylmalonate-semialdehyde dehydrogenase: CBF45_10410, CBF45_14765.
* (S)-Methylmalonate semialdehyde <=> L-3-Aminoisobutanoate. L-Alanine + (S)-Methylmalonate semialdehyde <=> Pyruvate + L-3-Aminoisobutanoate (R04187, EC 2.6.1.18). Catalysed by beta-alanine--pyruvate transaminase: CBF45_14770.
* D-Phenylalanine <=> Phenylpyruvate. D-Phenylalanine + H2O + Quinone <=> Phenylpyruvate + Ammonia + Hydroquinone (R01374, EC 1.4.5.1). Catalysed by D-amino-acid dehydrogenase: CBF45_02030, CBF45_02525, CBF45_10365.
* Phenylpyruvate <=> 2-Hydroxyphenylacetate. Phenylpyruvate + Oxygen <=> 2-Hydroxyphenylacetate + CO2 (R01372, EC 1.13.11.27). Catalysed by 4-hydroxyphenylpyruvate dioxygenase: CBF45_16080.
* D-Phenylalanine <=> Phenylpyruvate. D-Phenylalanine + 2-Oxoglutarate <=> Phenylpyruvate + D-Glutamate (R01582, EC 2.6.1.21). Catalysed by D-alanine transaminase: CBF45_15910.
* 2-Phenylacetamide <=> Phenylacetic acid. 2-Phenylacetamide + H2O <=> Phenylacetic acid + Ammonia (R02540, EC 3.5.1.4). Catalysed by amidase: CBF45_13840, CBF45_15710.
* Phenylacetic acid <=> Phenylacetaldehyde. Phenylacetaldehyde + NAD+ + H2O <=> Phenylacetic acid + NADH + H+ (R02536, EC 1.2.1.39). Catalysed by phenylacetaldehyde dehydrogenase: CBF45_00460, CBF45_15835.
* 2,5-Dihydroxybenzoate <=> Maleylpyruvate. 2,5-Dihydroxybenzoate + Oxygen <=> Maleylpyruvate (R02656, EC 1.13.11.4). Catalysed by gentisate 1,2-dioxygenase: CBF45_09675.
* 3-Fumarylpyruvate <=> Fumarate + Pyruvate. 3-Fumarylpyruvate + H2O <=> Fumarate + Pyruvate (R01085, EC 3.7.1.20). Catalysed by fumarylpyruvate hydrolase: CBF45_05165.
* 4-Hydroxyphenylacetaldehyde <=> 4-Hydroxyphenylacetate. 4-Hydroxyphenylacetaldehyde + NAD+ + H2O <=> 4-Hydroxyphenylacetate + NADH + H+ (R02695, EC 1.2.1.39). Catalysed by phenylacetaldehyde dehydrogenase: CBF45_00460, CBF45_15835.
* 4-Hydroxyphenylacetate <=> 3,4-Dihydroxyphenylacetate. 4-Hydroxyphenylacetate + Oxygen + NADH + H+ <=> 3,4-Dihydroxyphenylacetate + NAD+ + H2O (R02698, EC 1.14.14.9). Catalysed by 4-hydroxyphenylacetate 3-monooxygenase: CBF45_15850; 4-hydroxyphenylacetate 3-hydroxylase, reductase component: CBF45_15865; 4-hydroxyphenylacetate 3-monooxygenase: CBF45_15870.
* Ferulate <=> Feruloyl-CoA. Ferulate + CoA + ATP <=> Feruloyl-CoA + Products of ATP breakdown (R05744, EC 6.2.1.34). Catalysed by trans-feruloyl-CoA synthase: CBF45_06590.
* Itaconate <=> Itaconyl-CoA. ATP + Itaconate + CoA <=> ADP + Orthophosphate + Itaconyl-CoA (R02404, EC 6.2.1.5). Catalysed by succinyl-CoA synthetase alpha subunit: CBF45_05090; succinyl-CoA synthetase beta subunit: CBF45_05085.
* 2-Aminomuconate <=> gamma-Oxalocrotonate. 2-Aminomuconate + H2O <=> gamma-Oxalocrotonate + Ammonia (R03887, EC 3.5.99.5). Catalysed by 2-aminomuconate deaminase: CBF45_16990.
* GTP <=> Guanosine 3'-diphosphate 5'-triphosphate. ATP + GTP <=> AMP + Guanosine 3'-diphosphate 5'-triphosphate (R00429, EC 2.7.6.5). Catalysed by GTP pyrophosphokinase: CBF45_13905; GTP diphosphokinase / guanosine-3',5'-bis(diphosphate) 3'-diphosphatase: CBF45_08825.
* Guanosine 3'-diphosphate 5'-triphosphate <=> Guanosine 3',5'-bis(diphosphate). Guanosine 3'-diphosphate 5'-triphosphate + H2O <=> Guanosine 3',5'-bis(diphosphate) + Orthophosphate (R03409, EC 3.6.1.11, 3.6.1.40). Catalysed by exopolyphosphatase / guanosine-5'-triphosphate,3'-diphosphate pyrophosphatase: CBF45_11415.
* Guanosine 3',5'-bis(diphosphate) <=> GDP. Guanosine 3',5'-bis(diphosphate) + H2O <=> GDP + Diphosphate (R00336, EC 3.1.7.2). Catalysed by GTP diphosphokinase / guanosine-3',5'-bis(diphosphate) 3'-diphosphatase: CBF45_08825.
* Xanthosine 5'-phosphate <=> Xanthosine. Xanthosine 5'-phosphate + H2O <=> Xanthosine + Orthophosphate (R02719, EC 3.1.3.5). Catalysed by 5'/3'-nucleotidase: CBF45_00215, CBF45_08945; 5'-nucleotidase / UDP-sugar diphosphatase: CBF45_03715.
* dGTP <=> dGMP. dGTP + H2O <=> dGMP + Diphosphate (R01855, EC 3.6.1.-). Catalysed by XTP/dITP diphosphohydrolase: CBF45_08240.
* dGTP <=> Deoxyguanosine. dGTP + H2O <=> Deoxyguanosine + Triphosphate (R01856, EC 3.1.5.1). Catalysed by dGTPase: CBF45_03640, CBF45_16090.
* Deoxyguanosine <=> dGMP. dGMP + H2O <=> Deoxyguanosine + Orthophosphate (R01968, EC 3.1.3.5). Catalysed by 5'/3'-nucleotidase: CBF45_00215, CBF45_08945; 5'-nucleotidase / UDP-sugar diphosphatase: CBF45_03715.
* Dihydrofolate <=> Folate. Dihydrofolate + NAD+ <=> Folate + NADH + H+ (R02235, EC 1.5.1.3). Catalysed by dihydrofolate reductase: CBF45_14550.
* Folate <=> Tetrahydrofolate. Tetrahydrofolate + 2 NAD+ <=> Folate + 2 NADH + 2 H+ (R00937, EC 1.5.1.3). Catalysed by dihydrofolate reductase: CBF45_14550.
* Tetrahydrofolate <=> 10-Formyltetrahydrofolate. 10-Formyltetrahydrofolate + H2O <=> Formate + Tetrahydrofolate (R00944, EC 3.5.1.10). Catalysed by formyltetrahydrofolate deformylase: CBF45_02395.
* Folinic acid <=> 5,10-Methenyltetrahydrofolate. ATP + Folinic acid + H+ <=> ADP + Orthophosphate + 5,10-Methenyltetrahydrofolate (R02301, EC 6.3.3.2). Catalysed by 5-formyltetrahydrofolate cyclo-ligase: CBF45_15630.
* Tetrahydrofolate <=> 10-Formyltetrahydrofolate. L-Methionyl-tRNA + 10-Formyltetrahydrofolate <=> Tetrahydrofolate + N-Formylmethionyl-tRNA (R03940, EC 2.1.2.9). Catalysed by methionyl-tRNA formyltransferase: CBF45_00975.
* Tetrahydrofolate <=> 5,10-Methenyltetrahydrofolate. 5'-Phosphoribosylglycinamide + 5,10-Methenyltetrahydrofolate + H2O <=> 5'-Phosphoribosyl-N-formylglycinamide + Tetrahydrofolate (R04326, EC 2.1.2.2). Catalysed by phosphoribosylglycinamide formyltransferase 1: CBF45_07235.
* Folate <=> Tetrahydrofolate. Tetrahydrofolate + 2 NADP+ <=> Folate + 2 NADPH + 2 H+ (R00940, EC 1.5.1.3). Catalysed by dihydrofolate reductase: CBF45_14550.
* Dihydrofolate <=> Folate. Dihydrofolate + NADP+ <=> Folate + NADPH + H+ (R02236, EC 1.5.1.3). Catalysed by dihydrofolate reductase: CBF45_14550.
* L-Methionine <=> Methanethiol. O-Acetyl-L-homoserine + Methanethiol <=> L-Methionine + Acetate (R00651, EC 2.5.1.49). Catalysed by O-acetylhomoserine (thiol)-lyase: CBF45_09130, CBF45_10540, CBF45_17095.
* Thiosulfate <=> Sulfite. Thiosulfate + Cyanide ion <=> Sulfite + Thiocyanate (R01931, EC 2.8.1.1). Catalysed by thiosulfate/3-mercaptopyruvate sulfurtransferase: CBF45_08810, CBF45_11500, CBF45_15355.
* P1,P4-Bis(5'-adenosyl)tetraphosphate <=> ADP. P1,P4-Bis(5'-adenosyl)tetraphosphate + H2O <=> 2 ADP (R00125, EC 3.6.1.41). Catalysed by bis(5'-nucleosyl)-tetraphosphatase (symmetrical): CBF45_00700.
* AMP <=> Adenine. AMP + H2O <=> Adenine + D-Ribose 5-phosphate (R00182, EC 3.2.2.4). Catalysed by AMP nucleosidase: CBF45_11895.
* AMP <=> Adenosine. ATP + Adenosine <=> ADP + AMP (R00185, EC 2.7.1.20). Catalysed by adenosine kinase: CBF45_00745.
* Adenosine <=> Adenine. Adenosine + Orthophosphate <=> Adenine + alpha-D-Ribose 1-phosphate (R01561, EC 2.4.2.1). Catalysed by purine-nucleoside/S-methyl-5'-thioadenosine phosphorylase / adenosine deaminase: CBF45_11235.
* AMP <=> Adenine. AMP + Diphosphate <=> Adenine + 5-Phospho-alpha-D-ribose 1-diphosphate (R00190, EC 2.4.2.7). Catalysed by adenine phosphoribosyltransferase: CBF45_14945.
* 3',5'-Cyclic AMP <=> AMP. 3',5'-Cyclic AMP + H2O <=> AMP (R00191, EC 3.1.4.53). Catalysed by 3',5'-cyclic-AMP phosphodiesterase: CBF45_00225, CBF45_08115.
* dADP <=> dAMP. ATP + dAMP <=> ADP + dADP (R01547, EC 2.7.4.3). Catalysed by adenylate kinase: CBF45_07165.
* dAMP <=> Deoxyadenosine. dAMP + H2O <=> Deoxyadenosine + Orthophosphate (R02088, EC 3.1.3.5). Catalysed by 5'/3'-nucleotidase: CBF45_00215, CBF45_08945; 5'-nucleotidase / UDP-sugar diphosphatase: CBF45_03715.
* Methanesulfonic acid <=> Sulfite. Methanesulfonic acid + Reduced FMN + Oxygen <=> FMN + Sulfite + H2O + Formaldehyde (R10206, EC 1.14.14.34, 1.14.14.5). Catalysed by FMN reductase: CBF45_15880; alkanesulfonate monooxygenase: CBF45_03005.
* L-Methionine <=> L-Methionine S-oxide. L-Methionine + Thioredoxin disulfide + H2O <=> L-Methionine S-oxide + Thioredoxin (R02025, EC 1.8.4.14). Catalysed by L-methionine (R)-S-oxide reductase: CBF45_13135.
* 1-(5'-Phosphoribosyl)-5-amino-4-imidazolecarboxamide <=> 5-Amino-4-imidazolecarboxyamide. 1-(5'-Phosphoribosyl)-5-amino-4-imidazolecarboxamide + Diphosphate <=> 5-Amino-4-imidazolecarboxyamide + 5-Phospho-alpha-D-ribose 1-diphosphate (R04378, EC 2.4.2.7). Catalysed by adenine phosphoribosyltransferase: CBF45_14945.
* Dimethylallyl diphosphate <=> tRNA containing 6-isopentenyladenosine. Dimethylallyl diphosphate + tRNA adenine <=> Diphosphate + tRNA containing 6-isopentenyladenosine (R01122, EC 2.5.1.75). Catalysed by tRNA dimethylallyltransferase: CBF45_05995.
* 3-Methyl-2-oxobutanoic acid <=> L-Valine. L-Valine + Pyruvate <=> 3-Methyl-2-oxobutanoic acid + L-Alanine (R01215, EC 2.6.1.66). Catalysed by alanine-synthesizing transaminase: CBF45_14725.
* D-Fructose 1-phosphate <=> Glycerone phosphate. D-Fructose 1-phosphate <=> Glycerone phosphate + D-Glyceraldehyde (R02568, EC 4.1.2.13). Catalysed by fructose-bisphosphate aldolase, class I: CBF45_11985.
* D-Mannose <=> D-Mannose 6-phosphate. Protein N(pi)-phospho-L-histidine + D-Mannose <=> Protein histidine + D-Mannose 6-phosphate (R02630, EC 2.7.1.191). Catalysed by mannose PTS system EIIA component: CBF45_06685.
* alpha-D-Glucose <=> beta-D-Glucose (R01602, EC 5.1.3.3). Catalysed by aldose 1-epimerase: CBF45_13590.
* CTP <=> CMP. CTP + H2O <=> CMP + Diphosphate (R00515, EC 3.6.1.-). Catalysed by nucleoside triphosphate pyrophosphatase: CBF45_04585.
* CMP <=> Cytidine. CMP + H2O <=> Cytidine + Orthophosphate (R00511, EC 3.1.3.5). Catalysed by 5'/3'-nucleotidase: CBF45_00215, CBF45_08945; 5'-nucleotidase / UDP-sugar diphosphatase: CBF45_03715.
* CDP <=> CMP. ATP + CMP <=> ADP + CDP (R00512, EC 2.7.4.25). Catalysed by CMP/dCMP kinase: CBF45_12070.
* dCTP <=> dUTP. dCTP + H2O <=> dUTP + Ammonia (R02325, EC 3.5.4.13). Catalysed by dCTP deaminase: CBF45_14585.
* dUDP <=> dUMP. ATP + dUMP <=> ADP + dUDP (R02098, EC 2.7.4.9). Catalysed by dTMP kinase: CBF45_08570.
* D-Lysine <=> 6-Amino-2-oxohexanoate. D-Lysine + 2-Oxo acid <=> 6-Amino-2-oxohexanoate + D-Amino acid (R02851, EC 2.6.1.21). Catalysed by D-alanine transaminase: CBF45_15910.
* Cadaverine <=> 5-Aminopentanal. Cadaverine + H2O + Oxygen <=> 5-Aminopentanal + Ammonia + Hydrogen peroxide (R06740, EC 1.4.3.21). Catalysed by primary-amine oxidase: tynA (CBF45_00455).
* L-Serine <=> D-Serine (R00589, EC 5.1.1.10). Catalysed by amino-acid racemase: CBF45_13310.
* L-Serine <=> Dehydroalanine. L-Serine <=> Dehydroalanine + H2O (R00590, EC 4.3.1.17). Catalysed by L-serine/L-threonine ammonia-lyase: CBF45_10520.
* L-Serine <=> 5,10-Methylenetetrahydromethanopterin. L-Serine + 5,6,7,8-Tetrahydromethanopterin <=> 5,10-Methylenetetrahydromethanopterin + Glycine + H2O (R09099, EC 2.1.2.1). Catalysed by glycine hydroxymethyltransferase: glyA.
* N-Acetyl-D-glucosamine <=> N-Acetyl-alpha-D-glucosamine 1-phosphate. N-Acetyl-D-glucosamine + ATP <=> N-Acetyl-alpha-D-glucosamine 1-phosphate + ADP (R08968, EC 2.7.1.162, 2.7.1.-). Catalysed by N-acetylmuramate 1-kinase: CBF45_05915.
* Chitobiose <=> N-Acetyl-D-glucosamine. Chitobiose + H2O <=> 2 N-Acetyl-D-glucosamine (R00022, EC 3.2.1.52). Catalysed by beta-N-acetylhexosaminidase: CBF45_11335.
* Uroporphyrinogen I <=> Coproporphyrinogen I. Uroporphyrinogen I <=> Coproporphyrinogen I + 4 CO2 (R04972, EC 4.1.1.37). Catalysed by uroporphyrinogen decarboxylase: CBF45_01380.
* Heme <=> Heme O. Heme + H2O + trans,trans-Farnesyl diphosphate <=> Heme O + Diphosphate (R07411, EC 2.5.1.141). Catalysed by heme o synthase: CBF45_00565, CBF45_15415.
* Hydroxyproline <=> L-1-Pyrroline-3-hydroxy-5-carboxylate. Hydroxyproline + NAD+ <=> L-1-Pyrroline-3-hydroxy-5-carboxylate + NADH + H+ (R03291, EC 1.5.1.2). Catalysed by pyrroline-5-carboxylate reductase: CBF45_08330.
* Hydroxyproline <=> L-1-Pyrroline-3-hydroxy-5-carboxylate. Hydroxyproline + NADP+ <=> L-1-Pyrroline-3-hydroxy-5-carboxylate + NADPH + H+ (R03293, EC 1.5.1.2). Catalysed by pyrroline-5-carboxylate reductase: CBF45_08330.
* alpha-D-Ribose 1-phosphate <=> D-Ribose 5-phosphate (R01057, EC 5.4.2.2). Catalysed by phosphomannomutase / phosphoglucomutase: CBF45_02715.
* UMP <=> UTP. UTP + H2O <=> UMP + Diphosphate (R00662, EC 3.6.1.-). Catalysed by nucleoside triphosphate pyrophosphatase: CBF45_04585.
* UMP <=> Uridine. UMP + H2O <=> Uridine + Orthophosphate (R00963, EC 3.1.3.5). Catalysed by 5'/3'-nucleotidase: CBF45_00215, CBF45_08945; 5'-nucleotidase / UDP-sugar diphosphatase: CBF45_03715.
* UMP <=> Uracil. UMP + Diphosphate <=> Uracil + 5-Phospho-alpha-D-ribose 1-diphosphate (R00966, EC 2.4.2.9). Catalysed by uracil phosphoribosyltransferase: CBF45_14435; pyrimidine operon attenuation protein / uracil phosphoribosyltransferase: CBF45_00680.
* Thiamin diphosphate <=> Thiamin triphosphate. Thiamin diphosphate + ADP <=> Thiamin triphosphate + AMP (R11319, EC 2.7.4.3). Catalysed by adenylate kinase: CBF45_07165.
* 1-Phosphatidyl-D-myo-inositol <=> Inositol 1-phosphate. 1-Phosphatidyl-D-myo-inositol + H2O <=> Inositol 1-phosphate + 1,2-Diacyl-sn-glycerol (R03332, EC 3.1.4.3). Catalysed by phospholipase C: CBF45_04995, CBF45_05000, CBF45_07155.
* Inositol 1-phosphate <=> myo-Inositol. Inositol 1-phosphate + H2O <=> myo-Inositol + Orthophosphate (R01185, EC 3.1.3.25). Catalysed by myo-inositol-1(or 4)-monophosphatase: CBF45_07975, CBF45_11830, CBF45_14330.
* Menaquinone <=> Menaquinol. Menaquinone + H+ + NADH <=> Menaquinol + NAD+ (R02964, EC 1.6.5.2). Catalysed by NAD(P)H dehydrogenase (quinone): CBF45_08720.
* 4-Hydroxybenzoate <=> 4-Hydroxybenzaldehyde. 4-Hydroxybenzaldehyde + NAD+ + H2O <=> 4-Hydroxybenzoate + NADH + H+ (R01293, EC 1.2.1.28). Catalysed by benzaldehyde dehydrogenase (NAD): CBF45_13895.
* 3,4-Dihydroxybenzoate <=> 4-Carboxy-2-hydroxymuconate semialdehyde. 3,4-Dihydroxybenzoate + Oxygen <=> 4-Carboxy-2-hydroxymuconate semialdehyde (R01632, EC 1.13.11.8). Catalysed by protocatechuate 4,5-dioxygenase, alpha chain: CBF45_01520, CBF45_11680, CBF45_13155; protocatechuate 4,5-dioxygenase, beta chain: CBF45_01515, CBF45_13150.
* 4-Hydroxybenzoate <=> 3,4-Dihydroxybenzoate. 4-Hydroxybenzoate + Oxygen + NADPH + H+ <=> 3,4-Dihydroxybenzoate + NADP+ + H2O (R01298, EC 1.14.13.2). Catalysed by p-hydroxybenzoate 3-monooxygenase: CBF45_11670, CBF45_11910.
* 2-Polyprenyl-6-methoxyphenol <=> 2-Polyprenyl-6-methoxy-1,4-benzoquinone. 2-Polyprenyl-6-methoxyphenol + Oxygen <=> 2-Polyprenyl-6-methoxy-1,4-benzoquinone + H2O (R08773, EC 1.14.13.-). Catalysed by 2-octaprenyl-6-methoxyphenol hydroxylase: CBF45_03220.
* 2-Polyprenyl-6-methoxy-1,4-benzoquinone <=> 2-Polyprenyl-3-methyl-6-methoxy-1,4-benzoquinone. 2-Polyprenyl-6-methoxy-1,4-benzoquinone + S-Adenosyl-L-methionine <=> 2-Polyprenyl-3-methyl-6-methoxy-1,4-benzoquinone + S-Adenosyl-L-homocysteine (R08774). Catalysed by demethylmenaquinone methyltransferase / 2-methoxy-6-polyprenyl-1,4-benzoquinol methylase: CBF45_15320.
* Links Ubiquinol and Ubiquinone. 2 Ubiquinol + Oxygen + 4 H+ <=> 2 Ubiquinone + 2 H2O + 4 H+ (R11325, EC 7.1.1.7). Catalysed by cytochrome bd ubiquinol oxidase subunit I: CBF45_02570, CBF45_05385, CBF45_09375, CBF45_14970; cytochrome bd ubiquinol oxidase subunit II: CBF45_02575, CBF45_05390, CBF45_09370, CBF45_14965.
* Links Ubiquinol and Ubiquinone. 2 Ubiquinol + Oxygen + 8 H+ <=> 2 Ubiquinone + 2 H2O + 8 H+ (R11335, EC 7.1.1.3). Catalysed by cytochrome o ubiquinol oxidase subunit II: CBF45_00545, CBF45_15395; cytochrome o ubiquinol oxidase subunit I: CBF45_00550, CBF45_15400.
* Carboxynorspermidine <=> Norspermidine. Carboxynorspermidine <=> Norspermidine + CO2 (R09082, EC 4.1.1.96). Catalysed by carboxynorspermidine decarboxylase: CBF45_11375.
* meso-2,6-Diaminoheptanedioate <=> UDP-N-acetylmuramoyl-L-alanyl-gamma-D-glutamyl-meso-2,6-diaminopimelate. ATP + UDP-N-acetylmuramoyl-L-alanyl-D-glutamate + meso-2,6-Diaminoheptanedioate <=> ADP + Orthophosphate + UDP-N-acetylmuramoyl-L-alanyl-gamma-D-glutamyl-meso-2,6-diaminopimelate (R02788, EC 6.3.2.13). Catalysed by MurE/MurF fusion protein: CBF45_02080.
* UDP-N-acetylmuramoyl-L-alanyl-gamma-D-glutamyl-meso-2,6-diaminopimelate <=> UDP-N-acetylmuramoyl-L-alanyl-D-glutamyl-6-carboxy-L-lysyl-D-alanyl-D-alanine. ATP + UDP-N-acetylmuramoyl-L-alanyl-gamma-D-glutamyl-meso-2,6-diaminopimelate + D-Alanyl-D-alanine <=> ADP + Orthophosphate + UDP-N-acetylmuramoyl-L-alanyl-D-glutamyl-6-carboxy-L-lysyl-D-alanyl-D-alanine (R04617, EC 6.3.2.10). Catalysed by UDP-N-acetylmuramoyl-tripeptide--D-alanyl-D-alanine ligase: CBF45_09960; MurE/MurF fusion protein: CBF45_02080.
* UDP-N-acetylmuramoyl-L-alanyl-D-glutamyl-6-carboxy-L-lysyl-D-alanyl-D-alanine <=> Undecaprenyl-diphospho-N-acetylmuramoyl-L-alanyl-D-glutamyl-meso-2,6-diaminopimeloyl-D-alanyl-D-alanine. UDP-N-acetylmuramoyl-L-alanyl-D-glutamyl-6-carboxy-L-lysyl-D-alanyl-D-alanine + di-trans,poly-cis-Undecaprenyl phosphate <=> UMP + Undecaprenyl-diphospho-N-acetylmuramoyl-L-alanyl-D-glutamyl-meso-2,6-diaminopimeloyl-D-alanyl-D-alanine (R05630, EC 2.7.8.13). Catalysed by phospho-N-acetylmuramoyl-pentapeptide-transferase: CBF45_02085.
* Undecaprenyl-diphospho-N-acetylmuramoyl-L-alanyl-D-glutamyl-meso-2,6-diaminopimeloyl-D-alanyl-D-alanine <=> Undecaprenyl-diphospho-N-acetylmuramoyl-(N-acetylglucosamine)-L-alanyl-D-glutamyl-meso-2,6-diaminopimeloyl-D-alanyl-D-alanine. Undecaprenyl-diphospho-N-acetylmuramoyl-L-alanyl-D-glutamyl-meso-2,6-diaminopimeloyl-D-alanyl-D-alanine + UDP-N-acetyl-alpha-D-glucosamine <=> Undecaprenyl-diphospho-N-acetylmuramoyl-(N-acetylglucosamine)-L-alanyl-D-glutamyl-meso-2,6-diaminopimeloyl-D-alanyl-D-alanine + UDP (R05032, EC 2.4.1.227). Catalysed by UDP-N-acetylglucosamine--N-acetylmuramyl-(pentapeptide) pyrophosphoryl-undecaprenol N-acetylglucosamine transferase: CBF45_02100.
* UDP-glucose <=> Cellulose. UDP-glucose + Cellulose <=> UDP + Cellulose (R02889, EC 2.4.1.12). Catalysed by cellulose synthase (UDP-forming): CBF45_17375.
* 5-Dehydro-4-deoxy-D-glucarate <=> 2,5-Dioxopentanoate. 5-Dehydro-4-deoxy-D-glucarate <=> 2,5-Dioxopentanoate + H2O + CO2 (R02279, EC 4.2.1.41). Catalysed by 5-dehydro-4-deoxyglucarate dehydratase: CBF45_02820.
* Indolepyruvate <=> Indole-3-acetaldehyde. Indolepyruvate <=> Indole-3-acetaldehyde + CO2 (R01974, EC 4.1.1.74). Catalysed by indolepyruvate decarboxylase: CBF45_08145.
* (Indol-3-yl)acetamide <=> Indole-3-acetate. (Indol-3-yl)acetamide + H2O <=> Indole-3-acetate + Ammonia (R03096, EC 3.5.1.4). Catalysed by amidase: CBF45_13840, CBF45_15710.
* 3-Indoleacetonitrile <=> Indole-3-acetate. 3-Indoleacetonitrile + 2 H2O <=> Indole-3-acetate + Ammonia (R03093, EC 3.5.5.1). Catalysed by nitrilase: CBF45_09665.
* 4-Hydroxybenzoyl-CoA <=> 4-Hydroxybenzoate. 4-Hydroxybenzoyl-CoA + H2O <=> 4-Hydroxybenzoate + CoA (R01301, EC 3.1.2.23). Catalysed by 4-hydroxybenzoyl-CoA thioesterase: CBF45_09685.
* Phenylacetyl-CoA <=> Phenylacetic acid. Phenylacetyl-CoA + H2O <=> Phenylacetic acid + CoA (R09840, EC 3.1.2.-). Catalysed by acyl-CoA thioesterase: CBF45_03410.
* 3,4-Dihydroxyphenylacetaldehyde <=> 3,4-Dihydroxyphenylacetate. 3,4-Dihydroxyphenylacetaldehyde + NAD+ + H2O <=> 3,4-Dihydroxyphenylacetate + NADH + H+ (R03300, EC 1.2.1.39). Catalysed by phenylacetaldehyde dehydrogenase: CBF45_00460, CBF45_15835.
* 3-Hydroxyanthranilate <=> Cinnavalininate. 2 3-Hydroxyanthranilate + 4 Oxygen <=> Cinnavalininate + 2 Superoxide + 2 Hydrogen peroxide + 2 H+ (R02670, EC 1.11.1.6). Catalysed by catalase: CBF45_08785.
* Nicotinate D-ribonucleotide <=> Nicotinate. Nicotinate D-ribonucleotide + Diphosphate + ADP + Orthophosphate <=> Nicotinate + 5-Phospho-alpha-D-ribose 1-diphosphate + ATP + H2O + H+ (R01724, EC 6.3.4.21). Catalysed by nicotinate phosphoribosyltransferase: CBF45_13920.
* Nicotinate D-ribonucleotide <=> Nicotinate D-ribonucleoside. Nicotinate D-ribonucleotide + H2O <=> Nicotinate D-ribonucleoside + Orthophosphate (R03346, EC 3.1.3.5). Catalysed by 5'/3'-nucleotidase: CBF45_00215, CBF45_08945; 5'-nucleotidase / UDP-sugar diphosphatase: CBF45_03715.
* NAD+ <=> NADP+. ATP + NAD+ <=> ADP + NADP+ (R00104, EC 2.7.1.23). Catalysed by NAD+ kinase: CBF45_04375.
* dGDP <=> dGMP. ATP + dGMP <=> ADP + dGDP (R02090, EC 2.7.4.8). Catalysed by guanylate kinase: CBF45_08815.
* dCDP <=> dCMP. ATP + dCMP <=> ADP + dCDP (R01665, EC 2.7.4.25). Catalysed by CMP/dCMP kinase: CBF45_12070.
* L-Alanine <=> D-Alanine (R00401, EC 5.1.1.1). Catalysed by alanine racemase: CBF45_02520.
* 2,3-Dihydroxytoluene <=> 2-Hydroxy-6-keto-2,4-heptadienoate. 2,3-Dihydroxytoluene + Oxygen <=> 2-Hydroxy-6-keto-2,4-heptadienoate (R04089, EC 1.13.11.2). Catalysed by catechol 2,3-dioxygenase: CBF45_04530.
* 4-Guanidinobutanamide <=> 4-Guanidinobutanoate. 4-Guanidinobutanamide + H2O <=> 4-Guanidinobutanoate + Ammonia (R03180, EC 3.5.1.4). Catalysed by amidase: CBF45_13840, CBF45_15710.
* L-Arginine <=> D-Arginine (R00567, EC 5.1.1.10). Catalysed by amino-acid racemase: CBF45_13310.
* D-Arginine <=> 5-Guanidino-2-oxopentanoate. D-Arginine + 2-Oxo acid <=> 5-Guanidino-2-oxopentanoate + D-Amino acid (R02924, EC 2.6.1.21). Catalysed by D-alanine transaminase: CBF45_15910.
* Indole <=> L-Tryptophan. L-Serine + Indole <=> L-Tryptophan + H2O (R00674, EC 4.2.1.20). Catalysed by tryptophan synthase alpha chain: CBF45_13880, CBF45_14825; tryptophan synthase beta chain: CBF45_03010, CBF45_12015, CBF45_13885.
* 3-Dehydroshikimate <=> Shikimate. Shikimate + PQQ <=> 3-Dehydroshikimate + PQQH2 (R02415, EC 1.1.5.8). Catalysed by quinate dehydrogenase (quinone): CBF45_03175, CBF45_03590.
* 3-Dehydroshikimate <=> Shikimate. Shikimate + NAD+ <=> 3-Dehydroshikimate + NADH + H+ (R06847, EC 1.1.1.24). Catalysed by quinate/shikimate dehydrogenase (NAD+): CBF45_02385.
* Pyridoxal phosphate <=> Pyridoxamine phosphate. Pyridoxamine phosphate + H2O + Oxygen <=> Pyridoxal phosphate + Ammonia + Hydrogen peroxide (R00277, EC 1.4.3.5). Catalysed by pyridoxamine 5'-phosphate oxidase: CBF45_02405.
* Pyridoxamine phosphate <=> Pyridoxamine. ATP + Pyridoxamine <=> ADP + Pyridoxamine phosphate (R02493, EC 2.7.1.35). Catalysed by pyridoxine kinase: pdxK, CBF45_15240.
* D-Glucono-1,5-lactone <=> beta-D-Glucose. beta-D-Glucose + NAD+ <=> D-Glucono-1,5-lactone + NADH + H+ (R01520, EC 1.1.1.47). Catalysed by glucose 1-dehydrogenase: CBF45_02215.
* D-Glucono-1,5-lactone <=> beta-D-Glucose. beta-D-Glucose + NADP+ <=> D-Glucono-1,5-lactone + NADPH + H+ (R01521, EC 1.1.1.47). Catalysed by glucose 1-dehydrogenase: CBF45_02215.
* dTTP <=> dTMP. dTTP + H2O <=> dTMP + Diphosphate (R11323, EC 3.6.1.-). Catalysed by nucleoside triphosphate pyrophosphatase: CBF45_04585.
* Thymidine <=> dTMP. dTMP + H2O <=> Thymidine + Orthophosphate (R01569, EC 3.1.3.5). Catalysed by 5'/3'-nucleotidase: CBF45_00215, CBF45_08945; 5'-nucleotidase / UDP-sugar diphosphatase: CBF45_03715.
* Toluene <=> o-Cresol. Toluene + Oxygen + NADH + H+ <=> o-Cresol + NAD+ + H2O (R03560, EC 1.14.13.243). Catalysed by phenol/toluene 2-monooxygenase (NADH) P3/A3: CBF45_04550; phenol/toluene 2-monooxygenase (NADH) P1/A1: CBF45_04560; phenol/toluene 2-monooxygenase (NADH) P2/A2: CBF45_04555; phenol/toluene 2-monooxygenase (NADH) P4/A4: CBF45_04545; phenol/toluene 2-monooxygenase (NADH) P5/A5: CBF45_04540; phenol/toluene 2-monooxygenase (NADH) P0/A0: CBF45_04565.
* o-Cresol <=> 2,3-Dihydroxytoluene. o-Cresol + Oxygen + NADH + H+ <=> 2,3-Dihydroxytoluene + NAD+ + H2O (R03608, EC 1.14.13.243). Catalysed by phenol/toluene 2-monooxygenase (NADH) P3/A3: CBF45_04550; phenol/toluene 2-monooxygenase (NADH) P1/A1: CBF45_04560; phenol/toluene 2-monooxygenase (NADH) P2/A2: CBF45_04555; phenol/toluene 2-monooxygenase (NADH) P4/A4: CBF45_04545; phenol/toluene 2-monooxygenase (NADH) P5/A5: CBF45_04540; phenol/toluene 2-monooxygenase (NADH) P0/A0: CBF45_04565.
* 7,8-Diaminononanoate <=> 8-Amino-7-(carboxyamino)nonanoate. 7,8-Diaminononanoate + CO2 <=> 8-Amino-7-(carboxyamino)nonanoate (R12933, EC 6.3.3.3). Catalysed by dethiobiotin synthetase: CBF45_00130.
* 3-Hydroxypimeloyl-CoA <=> 3-Oxopimeloyl-CoA. 3-Hydroxypimeloyl-CoA + NAD+ <=> 3-Oxopimeloyl-CoA + NADH + H+ (R05305, EC 1.1.1.35). Catalysed by 3-hydroxyacyl-CoA dehydrogenase / enoyl-CoA hydratase / 3-hydroxybutyryl-CoA epimerase: CBF45_01910; 3-hydroxyacyl-CoA dehydrogenase: CBF45_01920, CBF45_03450, CBF45_11860, CBF45_13510.
* 3-Oxopimeloyl-CoA <=> Glutaryl-CoA. 3-Oxopimeloyl-CoA + CoA <=> Glutaryl-CoA + Acetyl-CoA (R05586, EC 2.3.1.16). Catalysed by acetyl-CoA acyltransferase: CBF45_01925, CBF45_11855.
* Biotin <=> Biotinyl-5'-AMP. ATP + Biotin <=> Diphosphate + Biotinyl-5'-AMP (R01074, EC 6.3.4.15). Catalysed by BirA family transcriptional regulator, biotin operon repressor / biotin---[acetyl-CoA-carboxylase] ligase: CBF45_15925.
* Biotinyl-5'-AMP <=> Holo-[carboxylase]. Biotinyl-5'-AMP + Apo-[carboxylase] <=> AMP + Holo-[carboxylase] (R05145, EC 6.3.4.15). Catalysed by BirA family transcriptional regulator, biotin operon repressor / biotin---[acetyl-CoA-carboxylase] ligase: CBF45_15925.
* Urea <=> Urea-1-carboxylate. ATP + Urea + HCO3- <=> ADP + Orthophosphate + Urea-1-carboxylate (R00774, EC 6.3.4.6). Catalysed by urea/guanidine carboxylase: CBF45_12835.
* Urea-1-carboxylate <=> CO2. Urea-1-carboxylate + H2O <=> 2 CO2 + 2 Ammonia (R00005, EC 3.5.1.54). Catalysed by allophanate hydrolase: CBF45_12840.
* HCO3- <=> CO2. HCO3- + H+ <=> CO2 + H2O (R10092, EC 4.2.1.1). Catalysed by carbonic anhydrase: CBF45_02600.
* Tetrahydrobiopterin <=> 7,8-Dihydrobiopterin. Tetrahydrobiopterin + NADP+ <=> 7,8-Dihydrobiopterin + NADPH + H+ (R11765, EC 1.5.1.3). Catalysed by dihydrofolate reductase: CBF45_14550.
* L-Ornithine <=> L-Proline. L-Ornithine <=> L-Proline + Ammonia (R00671, EC 4.3.1.12). Catalysed by ornithine cyclodeaminase: CBF45_07835.
* Tyramine <=> 4-Hydroxyphenylacetaldehyde. Tyramine + H2O + Oxygen <=> 4-Hydroxyphenylacetaldehyde + Ammonia + Hydrogen peroxide (R02382, EC 1.4.3.21). Catalysed by primary-amine oxidase: tynA.
* 1,3-Diaminopropane <=> 3-Aminopropanal. 1,3-Diaminopropane + Oxygen + H2O <=> 3-Aminopropanal + Ammonia + Hydrogen peroxide (R03139, EC 1.4.3.21). Catalysed by primary-amine oxidase: tynA.
* Ectoine <=> 5-Hydroxyectoine. Ectoine + 2-Oxoglutarate + Oxygen <=> 5-Hydroxyectoine + Succinate + CO2 (R08050, EC 1.14.11.55). Catalysed by ectoine hydroxylase: CBF45_15570.
* Galactosylceramide <=> Sulfatide. Sulfatide + H2O <=> Galactosylceramide + Sulfate (R04856, EC 3.1.6.1). Catalysed by arylsulfatase: CBF45_04510.
* Reduced FMN <=> FMN. Reduced FMN + NADP+ <=> FMN + NADPH + H+ (R05706, EC 1.5.1.38). Catalysed by FMN reductase: CBF45_15880.
* Reduced FMN <=> Prenylated FMNH2. Dimethylallyl phosphate + Reduced FMN <=> Prenylated FMNH2 + Orthophosphate (R11225, EC 2.5.1.129). Catalysed by flavin prenyltransferase: CBF45_00515.
* 2-Hydroxy-5-carboxymethylmuconate semialdehyde <=> 5-Carboxymethyl-2-hydroxymuconate. 2-Hydroxy-5-carboxymethylmuconate semialdehyde + NADP+ + H2O <=> 5-Carboxymethyl-2-hydroxymuconate + NADPH + H+ (R04419, EC 1.1.1.312). Catalysed by 2-hydroxy-4-carboxymuconate semialdehyde hemiacetal dehydrogenase: CBF45_13145.
* 2-Hydroxyhepta-2,4-dienedioate <=> 2,4-Dihydroxyhept-2-enedioate. 2-Hydroxyhepta-2,4-dienedioate + H2O <=> 2,4-Dihydroxyhept-2-enedioate (R06897, EC 4.2.1.-). Catalysed by 2-oxo-hept-3-ene-1,7-dioate hydratase: CBF45_15820.
